Terpenoid backbone biosynthesis - Aggregatibacter actinomycetemcomitans NUM4039
KEGG pathway aacn00900
Organism: Aggregatibacter actinomycetemcomitans NUM4039 (Prokaryotes > Bacteria > other Gammaproteobacteria > Aggregatibacter)
Genes are placed on KEGG's reference pathway by orthology. The organism may not use every step.
Class: Metabolism > Metabolism of terpenoids and polyketides

Terpenoids, also known as isoprenoids, are a large class of natural products consisting of isoprene (C5) units. There are two biosynthetic pathways, the mevalonate pathway and the non-mevalonate pathway or the MEP/DOXP pathway, for the terpenoid building blocks: isopentenyl diphosphate (IPP) and dimethylallyl diphosphate (DMAPP). The action of prenyltransferases then generates higher-order building blocks: geranyl diphosphate (GPP), farsenyl diphosphate (FPP), and geranylgeranyl diphosphate (GGPP), which are the precursors of monoterpenoids (C10), sesquiterpenoids (C15), and diterpenoids (C20), respectively. Condensation of these building blocks gives rise to the precursors of sterols (C30) and carotenoids (C40). The MEP/DOXP pathway is absent in higher animals and fungi, but in green plants the MEP/DOXP and mevalonate pathways co-exist in separate cellular compartments. The MEP/DOXP pathway, operating in the plastids, is responsible for the formation of essential oil monoterpenes and linalyl acetate, some sesquiterpenes, diterpenes, and carotenoids and phytol. The mevalonate pathway, operating in the cytosol, gives rise to triterpenes, sterols, and most sesquiterpenes.

## C5 isoprenoid biosynthesis, non-mevalonate pathway (module M00096, partly present)
1) D-Glyceraldehyde 3-phosphate + Pyruvate <=> 1-Deoxy-D-xylulose 5-phosphate. Pyruvate + D-Glyceraldehyde 3-phosphate <=> 1-Deoxy-D-xylulose 5-phosphate + CO2 (R05636, EC 2.2.1.7). Catalysed by 1-deoxy-D-xylulose-5-phosphate synthase: dxs (AANUM_1587).
2) 1-Deoxy-D-xylulose 5-phosphate => 2-C-Methyl-D-erythritol 4-phosphate. 2-C-Methyl-D-erythritol 4-phosphate + NADP+ <=> 1-Deoxy-D-xylulose 5-phosphate + NADPH + H+ (R05688, EC 1.1.1.267). Catalysed by 1-deoxy-D-xylulose-5-phosphate reductoisomerase: AANUM_0636.
3) 2-C-Methyl-D-erythritol 4-phosphate => 4-(Cytidine 5'-diphospho)-2-C-methyl-D-erythritol. 2-C-Methyl-D-erythritol 4-phosphate + CTP <=> 4-(Cytidine 5'-diphospho)-2-C-methyl-D-erythritol + Diphosphate (R05633, EC 2.7.7.60). Catalysed by 2-C-methyl-D-erythritol 4-phosphate cytidylyltransferase: AANUM_0918.
4) 4-(Cytidine 5'-diphospho)-2-C-methyl-D-erythritol => 2-Phospho-4-(cytidine 5'-diphospho)-2-C-methyl-D-erythritol. 4-(Cytidine 5'-diphospho)-2-C-methyl-D-erythritol + ATP <=> 2-Phospho-4-(cytidine 5'-diphospho)-2-C-methyl-D-erythritol + ADP (R05634, EC 2.7.1.148). Catalysed by 4-diphosphocytidyl-2-C-methyl-D-erythritol kinase: AANUM_1401.
5) 2-Phospho-4-(cytidine 5'-diphospho)-2-C-methyl-D-erythritol => 2-C-Methyl-D-erythritol 2,4-cyclodiphosphate. 2-Phospho-4-(cytidine 5'-diphospho)-2-C-methyl-D-erythritol <=> 2-C-Methyl-D-erythritol 2,4-cyclodiphosphate + CMP (R05637, EC 4.6.1.12). Catalysed by 2-C-methyl-D-erythritol 2,4-cyclodiphosphate synthase: ispF (AANUM_0919).
6) 2-C-Methyl-D-erythritol 2,4-cyclodiphosphate => 1-Hydroxy-2-methyl-2-butenyl 4-diphosphate. 2-C-Methyl-D-erythritol 2,4-cyclodiphosphate + 2 Reduced ferredoxin <=> 1-Hydroxy-2-methyl-2-butenyl 4-diphosphate + H2O + 2 Oxidized ferredoxin (R08689, EC 1.17.7.1). Catalysed by (E)-4-hydroxy-3-methylbut-2-enyl-diphosphate synthase: AANUM_0068. Alternatively: 1-Hydroxy-2-methyl-2-butenyl 4-diphosphate + H2O + Oxidized flavodoxin <=> 2-C-Methyl-D-erythritol 2,4-cyclodiphosphate + Reduced flavodoxin (R10859, EC 1.17.7.3). Catalysed by (E)-4-hydroxy-3-methylbut-2-enyl-diphosphate synthase: AANUM_0068.
7) 1-Hydroxy-2-methyl-2-butenyl 4-diphosphate => Isopentenyl diphosphate. 1-Hydroxy-2-methyl-2-butenyl 4-diphosphate + 2 Reduced ferredoxin + 2 H+ <=> Isopentenyl diphosphate + 2 Oxidized ferredoxin + H2O (R05884, EC 1.17.7.4). Catalysed by 4-hydroxy-3-methylbut-2-en-1-yl diphosphate reductase: AANUM_0100.
8) Isopentenyl diphosphate <=> Dimethylallyl diphosphate. Reaction R01123. No gene is listed for this step.

## C10-C20 isoprenoid biosynthesis, bacteria (module M00364, partly present)
1) Dimethylallyl diphosphate + Isopentenyl diphosphate => Geranyl diphosphate. Dimethylallyl diphosphate + Isopentenyl diphosphate <=> Diphosphate + Geranyl diphosphate (R01658, EC 2.5.1.1). Catalysed by farnesyl diphosphate synthase: AANUM_1588.
2) Geranyl diphosphate + Isopentenyl diphosphate => trans,trans-Farnesyl diphosphate. Geranyl diphosphate + Isopentenyl diphosphate <=> Diphosphate + trans,trans-Farnesyl diphosphate (R02003, EC 2.5.1.10). Catalysed by farnesyl diphosphate synthase: AANUM_1588.
3) trans,trans-Farnesyl diphosphate + Isopentenyl diphosphate => Geranylgeranyl diphosphate. Reaction R02061. No gene is listed for this step.

## Further reactions
- Acetyl-CoA <=> Acetoacetyl-CoA. 2 Acetyl-CoA <=> CoA + Acetoacetyl-CoA (R00238, EC 2.3.1.9). Catalysed by acetyl-CoA C-acetyltransferase: atoB (AANUM_0143).
- 1-Hydroxy-2-methyl-2-butenyl 4-diphosphate => Dimethylallyl diphosphate. Dimethylallyl diphosphate + 2 Oxidized ferredoxin + H2O <=> 1-Hydroxy-2-methyl-2-butenyl 4-diphosphate + 2 Reduced ferredoxin + 2 H+ (R08210, EC 1.17.7.4). Catalysed by 4-hydroxy-3-methylbut-2-en-1-yl diphosphate reductase: AANUM_0100.
- trans,trans-Farnesyl diphosphate => di-trans,poly-cis-Undecaprenyl diphosphate. trans,trans-Farnesyl diphosphate + 8 Isopentenyl diphosphate <=> di-trans,poly-cis-Undecaprenyl diphosphate + 8 Diphosphate (R06447, EC 2.5.1.31). Catalysed by undecaprenyl diphosphate synthase: AANUM_0637.
- trans,trans-Farnesyl diphosphate => all-trans-Octaprenyl diphosphate. trans,trans-Farnesyl diphosphate + 5 Isopentenyl diphosphate <=> all-trans-Octaprenyl diphosphate + 5 Diphosphate (R09248, EC 2.5.1.90). Catalysed by octaprenyl-diphosphate synthase: ispB (AANUM_1258).
